output_orthofinder_from_HS (PaulineGHG/aucomana): formaldehyde oxidation VII (THF pathway)
Organism: an organism or community that the file does not name
3 reactions and 2 genes.

reaction | equation | compartment | EC | gene rule | PMID
methylenetetrahydrofolate dehydrogenase/methenyltetrahydrofolate cyclohydrolase | a 5,10-methylenetetrahydrofolate + NADP+ <=> a 5,10-methenyltetrahydrofolate + NADPH | cytosol | - | ECIAI1_0531 | -
methylenetetrahydrofolate dehydrogenase/methenyltetrahydrofolate cyclohydrolase | a 5,10-methenyltetrahydrofolate + H2O <=> an N10-formyltetrahydrofolate + H+ | cytosol | - | ECIAI1_0531 | -
formyltetrahydrofolate deformylase | an N10-formyltetrahydrofolate + H2O => a tetrahydrofolate + formate + H+ | cytosol | - | ECIAI1_1252 | -

Genes: ECIAI1_1252, ECIAI1_0531